De Novo Triacylglycerol Biosynthesis TG(10:0/i-18:0/a-13:0) (SMP0032248, PW033147)

Organism: Homo sapiens
Category: Metabolite Pathway / Metabolic

Description:
A triglyceride (TG, triacylglycerol, TAG, or triacylglyceride) is an ester derived from glycerol and three fatty acids. Triglycerides are the main constituents of body fat in humans and other animals, as well as vegetable fat. They are also present in the blood to enable the bidirectional transference of adipose fat and blood glucose from the liver, and are a major component of human skin oils. (Wikipedia) De novo biosynthesis of triglycerides is also known as the phosphatidic acid pathway, and it is mainly associated with the liver and adipose tissue. All membrane-localized enzymes are coloured dark green in the image. First, dihydroxyacetone phosphate (or glycerone phosphate) from glycolysis is used by the cytosolic enzyme glycerol-3-phosphate dehydrogenase [NAD(+)] to synthesize sn-glycerol 3-phosphate. Second, the mitochondrial outer membrane enzyme glycerol-3-phosphate acyltransferase esterifies an acyl-group to the sn-1 position of sn-glycerol 3-phosphate to form 1-acyl-sn-glycerol 3-phosphate (lysophosphatidic acid or LPA). The next three steps are localized to the endoplasmic reticulum membrane. The enzyme 1-acyl-sn-glycerol-3-phosphate acyltransferase converts LPA into phosphatidic acid (1,2-diacyl-sn-glycerol 3-phosphate) by esterifying an acyl-group to the sn-2 position of the glycerol backbone. Next, magnesium-dependent phosphatidate phosphatase catalyzes the conversion of phosphatidic acid into diacylglycerol. Last, the enzyme diacylglycerol O-acyltransferase synthesizes triacylglycerol from diacylglycerol and a fatty acyl-CoA.

Steps:
1. NADH + Dihydroxyacetone phosphate + Hydrogen Ion => NAD + Glycerol 3-phosphate; catalysed by Glycerol-3-phosphate dehydrogenase [NAD(+)], cytoplasmic (GPD1)
2. Decanoyl-CoA + Glycerol 3-phosphate => Coenzyme A + LPA(10:0/0:0); catalysed by Glycerol-3-phosphate acyltransferase 1, mitochondrial (GPAM)
3. Isooctadecanoyl-CoA + LPA(10:0/0:0) => Coenzyme A + PA(10:0/i-18:0); catalysed by 1-acyl-sn-glycerol-3-phosphate acyltransferase alpha (AGPAT1)
4. Water + PA(10:0/i-18:0) => DG(10:0/i-18:0/0:0) + Phosphate; catalysed by Phosphatidate phosphatase LPIN1 (LPIN1)
5. Anteisotridecanoyl-CoA + DG(10:0/i-18:0/0:0) => Coenzyme A + TG(10:0/i-18:0/a-13:0); catalysed by Diacylglycerol O-acyltransferase 1 (DGAT1)

Linked pathways:
Glycolysis via Dihydroxyacetone phosphate

Proteins:
Glycerol-3-phosphate acyltransferase 1, mitochondrial (GPAM, Q9HCL2); Glycerol-3-phosphate dehydrogenase [NAD(+)], cytoplasmic (GPD1, P21695); 1-acyl-sn-glycerol-3-phosphate acyltransferase alpha (AGPAT1, Q99943); Diacylglycerol O-acyltransferase 1 (DGAT1, O75907); Phosphatidate phosphatase LPIN1 (LPIN1, Q14693)

Metabolites:
Anteisotridecanoyl-CoA; Coenzyme A; DG(10:0/i-18:0/0:0); Decanoyl-CoA; Dihydroxyacetone phosphate; Glycerol 3-phosphate; Hydrogen Ion; Isooctadecanoyl-CoA; LPA(10:0/0:0); NAD; NADH; PA(10:0/i-18:0); Phosphate; TG(10:0/i-18:0/a-13:0); Water

References:
PMID 18238778, PMID 21873652, PMID 16214399, PMID 8944226, PMID 24549054, PMID 7772607, PMID 14702039, PMID 17974005